Cardiolipin Biosynthesis CL(10:0/14:1(9Z)/16:1(11Z)/26:1(11Z)) (SMP0003793, PW004591)

Organism: Saccharomyces cerevisiae
Category: Metabolite Pathway / Metabolic

Summary
The biosynthesis of cardiolipin (CL) begins in the endoplasmic reticulum. Glycerone phosphate interacts with an NADPH resulting in the release of NADP and glycerol 3-phosphate. Glycerol 3-phosphate reacts with glycerol-3-phosphate O-acyltransferase resulting in the release of 1-acyl-sn-glycerol 3-phosphate (lysophosphatidic acid or LysoPA). The resulting compound reacts with an acyl-CoA via lysophosphatidate acyltransferase, resulting in the release of a phosphatidic acid (PA or 1,2-diacyl-sn-glycerol 3-phosphate). Phosphatidic acid is transported to the mitochondrial outer membrane. Once in, it gets transported into the mitochondrial inner membrane. The phosphatidic acid reacts with cytidine triphosphate through a phosphatidate cytidyltransferase resulting in the release of a CDP-diacylglycerol (CDP-DG). The resulting compound reacts with a glycerol 3-phosphate through a CDP-diacylglycerol-glycerol-3-phosphate 3-phosphatidyltransferase resulting in the release of cytidine monophosphate and phosphatidylglycerophosphate (PGP). PGP reacts with phosphatidylglycerophosphatase GEP4 resulting in the release of phosphatidylglycerol (PG). PG reacts with a CDP-DG through a cardiolipin synthase resulting in the release of CL and cytidine monophosphate. Cardiolipin remodelling begins with the removal of an acyl chain to form 1-monolysocardiolipin (1-MLCL) via the lipase Cld1p. This is followed by the enzyme Taz1p transferring an acyl chain from a phospholipid (e.g. phosphatidylcholine) to reform cardiolipin.

Reactions
1. Hydrogen Ion + Glycerone phosphate + NADPH => NADP + Glycerol 3-phosphate
2. (2E)-Hexadecenoyl-CoA + Glycerol 3-phosphate => Coenzyme A + 1-palmitoylglycerol 3-phosphate; catalyst: Glycerol-3-phosphate O-acyltransferase (GPT2, SCT1)
3. Palmityl-CoA + 1-palmitoylglycerol 3-phosphate => Coenzyme A + PA(10:0/14:1(9Z)); catalyst: oleoyl-CoA: lysophosphatidate acyltransferase (LOA1, ALE1, TGL4, SLC1, TGL5)
4. Transport: PA(10:0/14:1(9Z)) [Endoplasmic Reticulum] => PA(10:0/14:1(9Z)) [Mitochondrial Outer Membrane]; transporter: ERMES COMPLEX (MMM1, MDM12, MDM10, MDM34)
5. Transport: PA(10:0/14:1(9Z)) [Mitochondrial Outer Membrane] => PA(10:0/14:1(9Z)) [Inner Membrane]; transporter: Ups1/Mdm35p heterodimer (UPS1, MDM35)
6. Cytidine triphosphate + PA(10:0/14:1(9Z)) + Hydrogen Ion => CDP-DG(10:0/14:1(9Z)) + Pyrophosphate; catalyst: Phosphatidate cytidylyltransferase (CDS1, TAM41); EC 2.7.7.41
7. CDP-DG(10:0/14:1(9Z)) + Glycerol 3-phosphate => Cytidine monophosphate + PGP(16:0/16:0) + Hydrogen Ion; catalyst: CDP-diacylglycerol--glycerol-3-phosphate 3-phosphatidyltransferase (PGS1); EC 2.7.8.5
8. Water + PGP(16:0/16:0) => PG(16:0/16:0) + Phosphate; catalyst: Phosphatidylglycerophosphatase GEP4, mitochondrial (GEP4); EC 3.1.3.27
9. PG(16:0/16:0) + CDP-DG(16:1(11Z)/26:1(11Z)) => Cytidine monophosphate + Hydrogen Ion + CL(10:0/14:1(9Z)/16:1(11Z)/26:1(11Z)); catalyst: Cardiolipin synthase (CMP-forming) (CRD1); EC 2.7.8.41
10. CL(10:0/14:1(9Z)/16:1(11Z)/26:1(11Z)) => CL(10:0/14:1(9Z)/16:1(11Z)/26:1(11Z)) (the change is not specified)
11. CL(10:0/14:1(9Z)/16:1(11Z)/26:1(11Z)) => 1-MLCL(0:0/16:0/16:0/16:0); catalyst: lipase Cldp1 (CENPK1137D_3078)
12. 1-MLCL(0:0/16:0/16:0/16:0) => 2-MLCL(16:0/16:0/16:0/0:0)
13. 2-MLCL(16:0/16:0/16:0/0:0) => 2-MLCL(16:0/16:0/16:0/0:0) (the change is not specified)
14. 2-MLCL(16:0/16:0/16:0/0:0) => CL(10:0/14:1(9Z)/16:1(11Z)/26:1(11Z)); catalyst: transacylase Taz1p (CENPK1137D_1833)

Proteins
Glycerol-3-phosphate O-acyltransferase 2 (GPT2, P36148); Glycerol-3-phosphate O-acyltransferase 1 (SCT1, P32784); acyl-CoA:lyso-phospholipid acyltransferase (ALE1, Q08548); Probable 1-acyl-sn-glycerol-3-phosphate acyltransferase (SLC1, P33333); Lipase 4 (TGL4, P36165); Lysophosphatidic acid:oleoyl-CoA acyltransferase 1 (LOA1, Q06508); Lipase 5 (TGL5, Q12043); CDP-diacylglycerol--glycerol-3-phosphate 3-phosphatidyltransferase (PGS1, P25578); Phosphatidate cytidylyltransferase, mitochondrial (TAM41, P53230); Phosphatidylglycerophosphatase GEP4, mitochondrial (GEP4, P38812); Protein UPS1, mitochondrial (UPS1, Q05776); Mitochondrial distribution and morphology protein 34 (MDM34, P53083); Phosphatidate cytidylyltransferase (CDS1, P38221); Mitochondrial distribution and morphology protein 35 (MDM35, O60200); Maintenance of mitochondrial morphology protein 1 (MMM1, P41800); Mitochondrial distribution and morphology protein 10 (MDM10, P18409); Mitochondrial distribution and morphology protein 12 (MDM12, Q92328); Cardiolipin synthase (CMP-forming) (CRD1, Q07560); lipase Cldp1 (CENPK1137D_3078, N1P9W4); transacylase Taz1p (CENPK1137D_1833, N1NWI7)

Metabolites
(2E)-Hexadecenoyl-CoA; 1-MLCL(0:0/16:0/16:0/16:0); 1-palmitoylglycerol 3-phosphate; 2-MLCL(16:0/16:0/16:0/0:0); CDP-DG(10:0/14:1(9Z)); CDP-DG(16:1(11Z)/26:1(11Z)); CL(10:0/14:1(9Z)/16:1(11Z)/26:1(11Z)); Coenzyme A; Cytidine monophosphate; Cytidine triphosphate; Glycerol 3-phosphate; Glycerone phosphate; Hydrogen Ion; NADP; NADPH; PA(10:0/14:1(9Z)); PG(16:0/16:0); PGP(16:0/16:0); Palmityl-CoA; Phosphate; Pyrophosphate; Water

References
PMID 8196651, PMID 7961476, PMID 15210723, PMID 7476212, PMID 8789261, PMID 9169874, PMID 11544256, PMID 8196765, PMID 24374639, PMID 7608137, PMID 1332308, PMID 8972579, PMID 8203164